Biosynthesis of antibiotics in Yarrowia lipolytica (part 2 of 2)
Subsystem of v4.1.2 (Halion1/dFBA-Y.lipo), a genome-scale metabolic model of Yarrowia lipolytica. It holds 279 reactions and 200 genes.

reaction | equation | compartment | EC | gene rule | PMID
hydroxymethylglutaryl CoA synthase | acetoacetyl-CoA + acetyl-CoA + H2O → 3-hydroxy-3-methylglutaryl-CoA + CoA + H+ | mitochondrion | 2.3.3.10 | YALI0F30481g | -
citrate synthase | acetyl-CoA + H2O + oxaloacetate → citrate + CoA + H+ | mitochondrion | 2.3.3.1 | YALI0E00638g or YALI0E02684g | 9140965
citrate to cis-aconitate(3-) | citrate ⇌ cis-aconitate + H2O | mitochondrion | 4.2.1.3 | YALI0D09361g or YALI0E14949g | 21623372
cis-aconitate(3-) to isocitrate | cis-aconitate + H2O ⇌ isocitrate | mitochondrion | 4.2.1.3 | YALI0D09361g or YALI0E14949g | 21623372
isocitrate dehydrogenase (NAD+) | isocitrate + NAD → 2-oxoglutarate + CO2 + NADH | mitochondrion | 1.1.1.41 | YALI0D06303g or (YALI0E05137g and YALI0D06303g) or YALI0E05137g | 1644826
oxoglutarate dehydrogenase (lipoamide) | 2-oxoglutarate + H+ + lipoamide → CO2 + S(8)-succinyldihydrolipoamide | mitochondrion | 1.2.4.2, 1.8.1.4, 2.3.1.61 | YALI0E16929g and YALI0D20768g and YALI0E33517g | 10224250
oxoglutarate dehydrogenase (dihydrolipoamide S-succinyltransferase) | CoA + S(8)-succinyldihydrolipoamide → dihydrolipoamide + succinyl-CoA | mitochondrion | 1.2.4.2, 1.8.1.4, 2.3.1.61 | YALI0E16929g and YALI0D20768g and YALI0E33517g | 2178788
glycine-cleavage complex (lipoamide) | dihydrolipoamide + NAD → H+ + lipoamide + NADH | mitochondrion | 1.2.4.2, 1.4.4.2, 1.8.1.4, 2.1.2.10, 2.3.1.61 | YALI0E00242g and YALI0F02849g and YALI0D20768g and YALI0A09856g | -
glycine-cleavage complex (lipoamide) | H+ + L-glycine + lipoamide → CO2 + S(8)-aminomethyldihydrolipoamide | mitochondrion | 1.4.4.2, 1.8.1.4, 2.1.2.10 | YALI0E00242g and YALI0F02849g and YALI0D20768g and YALI0A09856g | -
glycine-cleavage system (lipoamide) | S(8)-aminomethyldihydrolipoamide + THF → 5,10-methylenetetrahydrofolate + ammonium + dihydrolipoamide | mitochondrion | 1.4.4.2, 1.8.1.4, 2.1.2.10 | YALI0E00242g and YALI0F02849g and YALI0D20768g and YALI0A09856g | -
glycine hydroxymethyltransferase | L-serine + THF ⇌ 5,10-methylenetetrahydrofolate + H2O + L-glycine | mitochondrion | 2.1.2.1 | YALI0D22484g or YALI0E16346g | 22672422, 8852837
glycine cleavage system | L-glycine + NAD + THF → 5,10-methylenetetrahydrofolate + ammonium + CO2 + NADH | mitochondrion | 1.4.4.2, 1.8.1.4, 2.1.2.10 | YALI0E00242g and YALI0F02849g and YALI0D20768g and YALI0A09856g | -
glycine-cleavage complex (lipoylprotein) | H+ + L-glycine + lipoylprotein → CO2 + S(8)-aminomethyldihydrolipoylprotein | mitochondrion | 1.4.4.2, 1.8.1.4, 2.1.2.10 | YALI0E00242g and YALI0F02849g and YALI0D20768g and YALI0A09856g | -
glycine-cleavage complex (lipoylprotein) | S(8)-aminomethyldihydrolipoylprotein + THF → 5,10-methylenetetrahydrofolate + ammonium + dihydrolipoylprotein | mitochondrion | 1.4.4.2, 1.8.1.4, 2.1.2.10 | YALI0E00242g and YALI0F02849g and YALI0D20768g and YALI0A09856g | -
glycine-cleavage complex (lipoylprotein) | dihydrolipoylprotein + NAD → H+ + lipoylprotein + NADH | mitochondrion | 1.4.4.2, 1.8.1.4, 2.1.2.10 | YALI0E00242g and YALI0F02849g and YALI0D20768g and YALI0A09856g | -
succinate-CoA ligase (ADP-forming) | ADP + phosphate + succinyl-CoA → ATP + CoA + succinate | mitochondrion | 6.2.1.5 | YALI0D04741g and YALI0E24013g | 9874242
succinate dehydrogenase (ubiquinone-6) | succinate + ubiquinone-6 ⇌ fumarate + ubiquinol-6 | mitochondrion | 1.3.5.1 | YALI0A14784g and YALI0D11374g and YALI0E29667g and YALI0D23397g | 9929002
fumarase | fumarate + H2O ⇌ (S)-malate | mitochondrion | 4.2.1.2 | YALI0C06776g | 9627400
malate dehydrogenase | (S)-malate + NAD ⇌ H+ + NADH + oxaloacetate | mitochondrion | 1.1.1.37 | YALI0D16753g or YALI0E14190g | 9175438
2-methylcitrate synthase | H2O + oxaloacetate + propionyl-CoA → 2-methylcitrate + CoA + H+ | mitochondrion | 2.3.3.1 | YALI0E00638g or YALI0E02684g | 16332871
valine transaminase, mitochondiral | 2-oxoglutarate + L-valine ⇌ 3-methyl-2-oxobutanoate + L-glutamate | mitochondrion | 2.6.1.42 | YALI0D01265g | 9748245
ornithine transacetylase | L-glutamate + N(2)-acetyl-L-ornithine → N-acetyl-L-glutamate + ornithine | mitochondrion | 2.3.1.1, 2.3.1.35 | YALI0E13057g | -
homocitrate synthase | 2-oxoglutarate + acetyl-CoA + H2O → CoA + H+ + homocitrate | mitochondrion | 2.3.3.14 | YALI0F31075g | -
2-methylcitrate dehydratase | homocitrate ⇌ but-1-ene-1,2,4-tricarboxylic acid + H2O | mitochondrion | 4.2.1.36 | YALI0E02728g | 5908136
homoacontinate hydratase | but-1-ene-1,2,4-tricarboxylic acid + H2O ⇌ homoisocitrate | mitochondrion | 4.2.1.36 | YALI0E02728g | 2507177
homoisocitrate dehydrogenase | homoisocitrate + NAD → 2-oxoadipic acid + CO2 + H+ + NADH | mitochondrion | 1.1.1.87 | YALI0D10593g | 10714900
isocitrate dehydrogenase | isocitrate + NADP(+) → 2-oxoglutarate + CO2 + NADPH | mitochondrion | 1.1.1.42 | YALI0F04095g | 1989987, 8099357
aldehyde dehydrogenase (indole-3-acetaldehyde, NADP) | H2O + indol-3-ylacetaldehyde + NADP(+) → 2 H+ + indole-3-acetate + NADPH | mitochondrion | 1.2.1.5 | YALI0C03025g or YALI0D07942g or YALI0E00264g or YALI0F04444g | 9675847
3',5'-bisphosphate nucleotidase | adenosine 3',5'-bismonophosphate + H2O → AMP + phosphate | cytoplasm | 3.1.3.7 | YALI0F27665g | 7809627
acetolactate synthase | H+ + 2 pyruvate → 2-acetyllactic acid + CO2 | mitochondrion | 2.2.1.6 | YALI0C00253g or (YALI0C09636g and YALI0C00253g) | 8972574
acetohydroxy acid isomeroreductase | 2-acetyllactic acid + H+ + NADPH → (R)-2,3-dihydroxy-3-methylbutanoate + NADP(+) | mitochondrion | 1.1.1.86 | YALI0D03135g | 8972574
dihydroxy-acid dehydratase (2,3-dihydroxy-3-methylbutanoate) | (R)-2,3-dihydroxy-3-methylbutanoate → 3-methyl-2-oxobutanoate + H2O | mitochondrion | 4.2.1.9 | YALI0C23408g | 14576278
acetyl-CoA C-acyltransferase (palmitoyl-CoA) | 3-oxooctadecanoyl-CoA + CoA → acetyl-CoA + palmitoyl-CoA | peroxisome | 2.3.1.16 | YALI0E18568g | -
citrate synthase, peroxisomal | acetyl-CoA + H2O + oxaloacetate → CoA + H+ + citrate | peroxisome | 2.3.3.16 | YALI0E00638g or YALI0E02684g | 10587442
acetyl-CoA C-acyltransferase (tetracosanoyl-CoA) | 3-oxohexacosanoyl-CoA + CoA → acetyl-CoA + tetracosanoyl-CoA | peroxisome | 2.3.1.16 | YALI0E18568g | -
acetyl-CoA C-acyltransferase (myristoyl-CoA) | 3-oxopalmitoyl-CoA + CoA → acetyl-CoA + myristoyl-CoA | peroxisome | 2.3.1.16 | YALI0E18568g | -
acetyl-CoA C-acyltransferase (lauroyl-CoA) | 3-oxotetradecanoyl-CoA + CoA → acetyl-CoA + lauroyl-CoA | peroxisome | 2.3.1.16 | YALI0E18568g | -
acetyl-CoA C-acyltransferase (octanoyl-CoA) | 3-oxodecanoyl-CoA + CoA → acetyl-CoA + octanoyl-CoA | peroxisome | 2.3.1.16 | YALI0E18568g | -
acetyl-CoA C-acyltransferase (decanoyl-CoA) | 3-oxolauroyl-CoA + CoA → acetyl-CoA + decanoyl-CoA | peroxisome | 2.3.1.16 | YALI0E18568g | -
acetyl-CoA synthetase nuclear | ATP + CoA + acetate → acetyl-CoA + AMP + diphosphate | nucleus | 6.2.1.1 | YALI0F05962g | 16857587
homocitrate synthase | 2-oxoglutarate + acetyl-CoA + H2O → CoA + H+ + homocitrate | nucleus | 2.3.3.14 | YALI0F31075g | -
adenosine monophosphate deaminase | AMP + H+ + H2O → ammonium + IMP | cytoplasm | 3.5.4.6 | YALI0E11495g | -
adenylate kinase | AMP + ATP → 2 ADP | cytoplasm | 2.7.4.3 | YALI0B00704g | -
adenylate kinase | AMP + ATP → 2 ADP | mitochondrion | 2.7.4.10 | YALI0F26521g | -
adenylate kinase (GTP) | AMP + GTP ⇌ ADP + GDP | mitochondrion | 2.7.4.10 | YALI0F26521g | -
adenylosuccinate lyase | adenylo-succinate ⇌ AMP + fumarate | cytoplasm | 4.3.2.2 | YALI0B17402g | -
argininosuccinate lyase | (N(omega)-L-arginino)succinic acid ⇌ fumarate + L-arginine | cytoplasm | 4.3.2.1 | YALI0D26367g | -
fumarase, cytoplasmic | fumarate + H2O ⇌ (S)-malate | cytoplasm | 4.2.1.2 | YALI0C06776g | 11585823, 20231875
arginase | H2O + L-arginine → ornithine + urea | cytoplasm | 3.5.3.1 | YALI0E07535g | -
ornithine carbamoyltransferase | carbamoyl phosphate + ornithine → H+ + L-citrulline + phosphate | cytoplasm | 2.1.3.3 | YALI0D14894g | -
argininosuccinate synthase | ATP + L-aspartate + L-citrulline ⇌ (N(omega)-L-arginino)succinic acid + AMP + diphosphate + H+ | cytoplasm | 6.3.4.5 | - | 35347
ornithine decarboxylase | H+ + ornithine → CO2 + putrescine | cytoplasm | 4.1.1.17 | YALI0B11330g | -
mitochondrial alcohol dehydrogenase | acetaldehyde + H+ + NADH → ethanol + NAD | mitochondrion | 1.1.1.1 | YALI0A15147g or YALI0A16379g or YALI0D25630g or YALI0E07766g or YALI0E17787g | 12499363
aldehyde dehydrogenase (2-methylbutanol, NAD) | 2-methylbutanal + H+ + NADH → 2-methylbutanol + NAD | mitochondrion | 1.1.1.1 | YALI0A15147g or YALI0A16379g or YALI0D25630g or YALI0E07766g or YALI0E17787g | 12499363
aldehyde dehydrogenase (2-phenylethanol, NAD) | H+ + NADH + phenylacetaldehyde → 2-phenylethanol + NAD | cytoplasm | 1.1.1.-, 1.1.1.1, 1.1.1.284 | YALI0A15147g or YALI0A16379g or YALI0D25630g or YALI0E07766g or YALI0E17787g or YALI0F09603g | 12702265
aldehyde dehydrogenase (2-phenylethanol, NAD) | H+ + NADH + phenylacetaldehyde → 2-phenylethanol + NAD | mitochondrion | 1.1.1.1 | YALI0A15147g or YALI0A16379g or YALI0D25630g or YALI0E07766g or YALI0E17787g | 12499363
aldehyde dehydrogenase (acetylaldehyde, NAD) | acetaldehyde + H2O + NAD → acetate + 2 H+ + NADH | mitochondrion | 1.2.1.5 | YALI0C03025g or YALI0D07942g or YALI0E00264g or YALI0F04444g | 15256563
aldehyde dehydrogenase (indole-3-acetaldehyde, NAD) | H2O + indol-3-ylacetaldehyde + NAD → 2 H+ + indole-3-acetate + NADH | mitochondrion | 1.2.1.5 | YALI0C03025g or YALI0D07942g or YALI0E00264g or YALI0F04444g | -
aldehyde dehydrogenase (isoamyl alcohol, NAD) | 3-methylbutanal + H+ + NADH → isoamylol + NAD | mitochondrion | 1.1.1.1 | YALI0A15147g or YALI0A16379g or YALI0D25630g or YALI0E07766g or YALI0E17787g | 12499363
aldehyde dehydrogenase (isobutyl alcohol, NAD) | H+ + isobutyraldehyde + NADH → isobutanol + NAD | mitochondrion | 1.1.1.1 | YALI0A15147g or YALI0A16379g or YALI0D25630g or YALI0E07766g or YALI0E17787g | 12499363
aldehyde dehydrogenase (tryptophol, NAD) | H+ + indol-3-ylacetaldehyde + NADH → NAD + tryptophol | mitochondrion | 1.1.1.1 | YALI0A15147g or YALI0A16379g or YALI0D25630g or YALI0E07766g or YALI0E17787g | 12499363
Aminobutyraldehyde dehydrogenase | 4-aminobutanal + H2O + NAD → gamma-aminobutyrate + 2 H+ + NADH | mitochondrion | 1.2.1.5 | YALI0C03025g or YALI0D07942g or YALI0E00264g or YALI0F04444g | -
aspartate kinase | ATP + L-aspartate → 4-phospho-L-aspartate + ADP | cytoplasm | 2.7.2.4 | YALI0D11704g | 9315655
aspartate-semialdehyde dehydrogenase | 4-phospho-L-aspartate + H+ + NADPH → L-aspartate 4-semialdehyde + NADP(+) + phosphate | cytoplasm | 1.2.1.11 | YALI0D13596g | 2570346
homoserine dehydrogenase (NADH) | H+ + L-aspartate 4-semialdehyde + NADH → L-homoserine + NAD | cytoplasm | 1.1.1.3 | YALI0D01089g | 8500624, 11341914
homoserine dehydrogenase (NADP) | H+ + L-aspartate 4-semialdehyde + NADPH → L-homoserine + NADP(+) | cytoplasm | 1.1.1.3 | YALI0D01089g | 8500624
C-s24 sterol reductase | ergosta-5,7,22,24(28)-tetraen-3beta-ol + H+ + NADPH → ergosterol + NADP(+) | endoplasmic reticulum | 1.3.1.71 | YALI0D19206g | -
CAAX farnesyltransferase | 4-hydroxybenzoate + nonaprenyl diphosphate ⇌ diphosphate + 2 H+ + nonaprenyl 4-hydroxybenzoate | cytoplasm | 2.5.1.58 | YALI0D14762g and YALI0B16126g | 1763050
catalase | 2 hydrogen peroxide → 2 H2O + oxygen | cytoplasm | 1.11.1.6 | YALI0E34265g or YALI0E34749g or YALI0F30987g | 3536508
catalase | 2 hydrogen peroxide → 2 H2O + oxygen | peroxisome | 1.11.1.6 | YALI0E34265g or YALI0E34749g or YALI0F30987g | 9931255
citrate to cis-aconitate(3-), cytoplasmic | citrate ⇌ cis-aconitate + H2O | cytoplasm | 4.2.1.3 | YALI0D09361g or YALI0E14949g | 15975908
cis-aconitate(3-) to isocitrate | cis-aconitate + H2O ⇌ isocitrate | cytoplasm | 4.2.1.3 | YALI0D09361g or YALI0E14949g | 15975908
cysteine synthase | hydrogen sulfide + O-acetyl-L-serine → acetate + H+ + L-cysteine | cytoplasm | 2.5.1.47, 2.5.1.49 | YALI0D25168g | 21623372, 7765825
formaldehyde dehydrogenase | formaldehyde + glutathione + NAD → H+ + NADH + S-formylglutathione | cytoplasm | 1.1.1.-, 1.1.1.1, 1.1.1.284 | YALI0F09603g | -
hexokinase (D-fructose:ATP) | ATP + D-fructose → ADP + D-fructose 6-phosphate + H+ | cytoplasm | 2.7.1.1 | YALI0B22308g | -
hexokinase (D-glucose:ATP) | ATP + D-glucose → ADP + D-glucose 6-phosphate + H+ | cytoplasm | 2.7.1.1, 2.7.1.2 | YALI0B22308g or YALI0E15488g | 6394965
myo-inositol-1-phosphate synthase | D-glucose 6-phosphate → 1D-myo-inositol 1-phosphate | cytoplasm | 5.5.1.4 | YALI0B04312g | -
phosphoglucomutase | D-glucose 6-phosphate ⇌ D-glucose 1-phosphate | cytoplasm | 5.4.2.2 | YALI0E02090g | 18042468, 8119301
UTP-glucose-1-phosphate uridylyltransferase | D-glucose 1-phosphate + H+ + UTP ⇌ diphosphate + UDP-D-glucose | cytoplasm | 2.7.7.9 | YALI0A02310g | 7588797
UDPglucose 4-epimerase | UDP-D-glucose ⇌ UDP-D-galactose | cytoplasm | 5.1.3.2, 5.1.3.3 | YALI0E26829g | -
hexokinase (D-mannose:ATP) | ATP + D-mannose → ADP + D-mannose 6-phosphate + H+ | cytoplasm | 2.7.1.1 | YALI0B22308g | -
phosphomannomutase | D-mannose 1-phosphate ⇌ D-mannose 6-phosphate | cytoplasm | 5.4.2.8 | YALI0D13112g | -
isocitrate dehydrogenase (NADP+), peroxisomal | isocitrate + NADP(+) → 2-oxoglutarate + CO2 + NADPH | peroxisome | 1.1.1.42 | YALI0F04095g | 9175438
aspartate transaminase | 2-oxoglutarate + L-aspartate ⇌ L-glutamate + oxaloacetate | peroxisome | 2.6.1.1 | YALI0B02178g or YALI0F29337g | 9288922
tyrosine transaminase | 3-(4-hydroxyphenyl)pyruvate + L-glutamate → 2-oxoglutarate + L-tyrosine | peroxisome | 2.6.1.1 | YALI0B02178g or YALI0F29337g | -
L-erythro-4-hydroxyglutamate:2-oxoglutarate aminotransferase | 2-oxoglutarate + erythro-4-hydroxy-L-glutamic acid → 4-hydroxy-2-oxoglutarate + L-glutamate | peroxisome | 2.6.1.1 | YALI0B02178g or YALI0F29337g | -
malate dehydrogenase, peroxisomal | (S)-malate + NAD ⇌ H+ + NADH + oxaloacetate | peroxisome | 1.1.1.37 | YALI0D16753g or YALI0E14190g | 9175438
itaconate-CoA ligase (ADP-forming) | ATP + CoA + itaconate ⇌ ADP + itaconyl-CoA + phosphate | mitochondrion | 6.2.1.5 | YALI0D04741g and YALI0E24013g | 9874242
L-allo-threonine aldolase | L-allothreonine → acetaldehyde + L-glycine | cytoplasm | 4.1.2.48 | YALI0A21417g | 9151955
L-hydroxyproline reductase (NADP) | 1-pyrroline-3-hydroxy-5-carboxylic acid + 2 H+ + NADPH → L-proline + NADP(+) | cytoplasm | 1.5.1.2 | YALI0B14399g | -
L-threonine deaminase | L-threonine → 2-oxobutanoate + ammonium | cytoplasm | 4.3.1.17, 4.3.1.19 | YALI0E10307g | 1628804
L-threonine deaminase | L-threonine → 2-oxobutanoate + ammonium | mitochondrion | 4.3.1.19 | YALI0D02497g | 3289762
2-aceto-2-hydroxybutanoate synthase | 2-oxobutanoate + H+ + pyruvate → (S)-2-acetyl-2-hydroxybutanoate + CO2 | mitochondrion | 2.2.1.6 | YALI0C00253g or (YALI0C09636g and YALI0C00253g) | 8972574
ketol-acid reductoisomerase (2-aceto-2-hydroxybutanoate) | (S)-2-acetyl-2-hydroxybutanoate + H+ + NADPH → (2R,3R)-2,3-dihydroxy-3-methylpentanoate + NADP(+) | mitochondrion | 1.1.1.86 | YALI0D03135g | 3027658
dihydroxy-acid dehydratase (2,3-dihydroxy-3-methylpentanoate) | (2R,3R)-2,3-dihydroxy-3-methylpentanoate → (S)-3-methyl-2-oxopentanoate + H2O | mitochondrion | 4.2.1.9 | YALI0C23408g | 14576278
lanosterol synthase | (S)-2,3-epoxysqualene → lanosterol | cytoplasm | 5.4.99.7 | YALI0F04378g | -
cytochrome P450 lanosterol 14-alpha-demethylase (NADP) | 2 H+ + lanosterol + 3 NADPH + 3 oxygen → 4,4-dimethyl-5alpha-cholesta-8,14,24-trien-3beta-ol + formate + 4 H2O + 3 NADP(+) | cytoplasm | 1.14.13.70, 1.6.2.4 | YALI0B05126g and YALI0D04422g | 10622712
C-14 sterol reductase | 4,4-dimethyl-5alpha-cholesta-8,14,24-trien-3beta-ol + H+ + NADPH → 14-demethyllanosterol + NADP(+) | cytoplasm | 1.3.1.70 | YALI0B23298g | -
C-4 sterol methyl oxidase (4,4-dimethylzymosterol) | 14-demethyllanosterol + 3 H+ + 3 NADPH + 3 oxygen → 4beta-methylzymosterol-4alpha-carboxylic acid + 4 H2O + 3 NADP(+) | cytoplasm | 1.14.13.72 | YALI0F11297g | -
C-3 sterol dehydrogenase (4-methylzymosterol) | 4beta-methylzymosterol-4alpha-carboxylic acid + NAD → 3-dehydro-4-methylzymosterol + CO2 + H+ + NADH | cytoplasm | 1.1.1.170 | YALI0C22165g | -
C-3 sterol keto reductase (4-methylzymosterol) | 3-dehydro-4-methylzymosterol + H+ + NADPH → 4alpha-methylzymosterol + NADP(+) | cytoplasm | 1.1.1.270 | YALI0B17644g | -
C-4 methyl sterol oxidase | 4alpha-methylzymosterol + H+ + NADPH + oxygen → H2O + NADP(+) + zymosterol intermediate 1a | cytoplasm | 1.14.13.72 | YALI0F11297g | -
C-4 methyl sterol oxidase | H+ + NADPH + oxygen + zymosterol intermediate 1a → 2 H2O + NADP(+) + zymosterol intermediate 1b | cytoplasm | 1.14.13.72 | YALI0F11297g | -
C-4 methyl sterol oxidase | H+ + NADPH + oxygen + zymosterol intermediate 1b → H2O + NADP(+) + zymosterol intermediate 1c | cytoplasm | 1.14.13.72 | YALI0F11297g | 22194828
malonyl-CoA-ACP transacylase | ACP1 + malonyl-CoA ⇌ carboxyacetyl-ACP + CoA | mitochondrion | 2.3.1.39 | (YALI0F30679g and YALI0A19096g and YALI0C19624g and YALI0D14850g) or (YALI0D24629g and YALI0F29975g and YALI0E18590g) | 15387819
nucleoside diphosphate kinase | ATP + dADP → ADP + dATP | cytoplasm | 2.7.4.6 | YALI0F09229g | -
nucleoside diphosphate kinase | ATP + dCDP → ADP + dCTP | cytoplasm | 2.7.4.6 | YALI0F09229g | -
nucleoside diphosphate kinase | ATP + dGDP → ADP + dGTP | cytoplasm | 2.7.4.6 | YALI0F09229g | -
nucleoside diphosphate kinase | ATP + dTDP → ADP + dTTP | cytoplasm | 2.7.4.6 | YALI0F09229g | -
nucleoside diphosphate kinase | ATP + GDP → ADP + GTP | cytoplasm | 2.7.4.6 | YALI0F09229g | -
nucleoside diphosphate kinase | ATP + IDP → ADP + ITP | cytoplasm | 2.7.4.6 | YALI0F09229g | -
nucleoside diphosphate kinase | ATP + dIDP ⇌ ADP + dITP | cytoplasm | 2.7.4.6 | YALI0F09229g | -
nucleoside diphosphate kinase | ATP + dUDP ⇌ ADP + dUTP | cytoplasm | 2.7.4.6 | YALI0F09229g | -
nucleoside-diphosphate kinase (ATP:UDP) | ATP + UDP → ADP + UTP | cytoplasm | 2.7.4.6 | YALI0F09229g | -
UDP-N-acetylglucosamine diphosphorylase | H+ + N-acetyl-alpha-D-glucosamine 1-phosphate + UTP ⇌ diphosphate + UDP-N-acetyl-alpha-D-glucosamine | cytoplasm | 2.7.7.23 | YALI0E03146g | 16408321
phosphoacetylglucosamine mutase | N-acetyl-D-glucosamine 6-phosphate ⇌ N-acetyl-alpha-D-glucosamine 1-phosphate | cytoplasm | 5.4.2.3 | YALI0E29579g | 8174553
phosphoribosyl amino imidazolesuccinocarbozamide synthetase | ATP + L-aspartate + phosphoribosyl-carboxy-aminoimidazole → 5'-phosphoribosyl-4-(N-succinocarboxamide)-5-aminoimidazole + ADP + H+ + phosphate | cytoplasm | 6.3.2.6 | YALI0E33033g | -
adenylosuccinate lyase (AICAR) | 5'-phosphoribosyl-4-(N-succinocarboxamide)-5-aminoimidazole → AICAR + fumarate | cytoplasm | 4.3.2.2 | YALI0B17402g | -
proline oxidase (NAD) | FAD + L-proline → 1-pyrroline-5-carboxylate + FADH2 | mitochondrion | 1.5.5.2 | YALI0B09625g | -
pyrroline-5-carboxylate reductase | 1-pyrroline-5-carboxylate + 2 H+ + NADPH → L-proline + NADP(+) | cytoplasm | 1.5.1.2 | YALI0B14399g | -
pyruvate dehydrogenase | CoA + NAD + pyruvate → acetyl-CoA + CO2 + NADH | mitochondrion | 1.2.4.1, 1.8.1.4, 2.3.1.12 | YALI0E27005g and YALI0F20702g and YALI0D20768g and YALI0B09845g and YALI0D23683g | 8433986
squalene epoxidase (NAD) | H+ + NADH + oxygen + squalene → (S)-2,3-epoxysqualene + H2O + NAD | endoplasmic reticulum | 1.14.14.17 | YALI0E15730g | 10622712
squalene epoxidase (NADP) | H+ + NADPH + oxygen + squalene → (S)-2,3-epoxysqualene + H2O + NADP(+) | endoplasmic reticulum | 1.14.14.17 | YALI0E15730g | 10622712
sulfate adenylyltransferase | ATP + H+ + sulphate → 5'-adenylyl sulfate + diphosphate | cytoplasm | 2.7.7.4 | YALI0B08184g | 197388
tetrahydrofolate aminomethyltransferase | 5,10-methenyl-THF + H2O → 5-formyltetrahydrofolic acid + H+ | mitochondrion | 1.4.4.2, 1.8.1.4, 2.1.2.10 | YALI0E00242g and YALI0F02849g and YALI0D20768g and YALI0A09856g | -
threonine aldolase | L-threonine → acetaldehyde + L-glycine | cytoplasm | 4.1.2.48 | YALI0A21417g | 9151955
3-oxoacyl-ACP reductase (3-hydroxybutanoyl-ACP) | H+ + NADPH + acetoacetyl-ACP → NADP(+) + 3-hydroxybutanoyl-ACP | mitochondrion | 1.1.1.100 | YALI0C19965g or YALI0D05929g or YALI0F29975g | 9388293
3-oxoacyl-ACP reductase (3-hydroxyhexanoyl-ACP) | H+ + NADPH + 3-oxo-hexanoyl-ACP → NADP(+) + 3-hydroxyhexanoyl-ACP | mitochondrion | 1.1.1.100 | YALI0C19965g or YALI0D05929g or YALI0F29975g | 9388293
3-oxoacyl-ACP reductase (3-hydroxyoctanoyl-ACP) | H+ + NADPH + 3-oxo-octanoyl-ACP → NADP(+) + 3-hydroxyoctanoyl-ACP | mitochondrion | 1.1.1.100 | YALI0C19965g or YALI0D05929g or YALI0F29975g | 9388293
acetyl-CoA C-acyltransferase (acetyl-CoA) | CoA + acetoacetyl-CoA → 2 acetyl-CoA | peroxisome | 2.3.1.16 | YALI0E18568g | 12697341
acetyl-CoA C-acyltransferase (butanoyl-CoA) | CoA + 3-oxohexanoyl-CoA → acetyl-CoA + butanoyl-CoA | peroxisome | 2.3.1.16 | YALI0E18568g | 12697341
acetyl-CoA C-acyltransferase (hexanoyl-CoA) | CoA + 3-oxooctanoyl-CoA → acetyl-CoA + hexanoyl-CoA | peroxisome | 2.3.1.16 | YALI0E18568g | 12697341
acetyl-CoA C-acyltransferase (stearoyl-CoA) | CoA + 3-oxoicosanoyl-CoA → acetyl-CoA + stearoyl-CoA | peroxisome | 2.3.1.16 | YALI0E18568g | 12697341
acetyl-CoA C-acyltransferase (icosanoyl-CoA) | CoA + 3-oxodocosanoyl-CoA → acetyl-CoA + icosanoyl-CoA | peroxisome | 2.3.1.16 | YALI0E18568g | 12697341
acetyl-CoA C-acyltransferase (docosanoyl-CoA) | CoA + 3-oxotetracosanoyl-CoA → acetyl-CoA + docosanoyl-CoA | peroxisome | 2.3.1.16 | YALI0E18568g | 12697341
acetyl-CoA C-acyltransferase (cis-tetradec-7-enoyl-CoA) | CoA + 3-oxo-cis-hexadec-9-enoyl-CoA → acetyl-CoA + cis-tetradec-7-enoyl-CoA | peroxisome | 2.3.1.16 | YALI0E18568g | 12697341
acetyl-CoA C-acyltransferase (cis-dodec-5-enoyl-CoA) | CoA + 3-oxo-cis-tetradec-7-enoyl-CoA → acetyl-CoA + cis-dodec-5-enoyl-CoA | peroxisome | 2.3.1.16 | YALI0E18568g | 12697341
acetyl-CoA C-acyltransferase (cis-dec-3-enoyl-CoA) | CoA + 3-oxo-cis-dodec-5-enoyl-CoA → acetyl-CoA + cis-dec-3-enoyl-CoA | peroxisome | 2.3.1.16 | YALI0E18568g | 12697341
acetyl-CoA C-acyltransferase (cis-hexadec-7-enoyl-CoA) | CoA + 3-oxo-cis-octadec-9-enoyl-CoA → acetyl-CoA + cis-hexadec-7-enoyl-CoA | peroxisome | 2.3.1.16 | YALI0E18568g | 12697341
acetyl-CoA C-acyltransferase (cis-tetradec-5-enoyl-CoA) | CoA + 3-oxo-cis-hexadec-7-enoyl-CoA → acetyl-CoA + cis-tetradec-5-enoyl-CoA | peroxisome | 2.3.1.16 | YALI0E18568g | 12697341
acetyl-CoA C-acyltransferase (cis-dodec-3-enoyl-CoA) | CoA + 3-oxo-cis-tetradec-5-enoyl-CoA → acetyl-CoA + cis-dodec-3-enoyl-CoA | peroxisome | 2.3.1.16 | YALI0E18568g | 12697341